Pseudomonas_SEED_model (Waschina/gapseqEval): Histidine metabolism
Organism: an organism or community that the file does not name
20 reactions and 31 genes.
The model file names no subsystems; reactions are grouped by the subsystem or pathway that their identifiers have in BiGG, VMH, KEGG or MetaCyc, so a group may be only a fragment of its pathway.

1. 5-Amino-2-oxopentanoate:2-oxoglutarate aminotransferase, EC 2.6.1.9
   2-Oxoglutarate + L-histidinol-phosphate <-> L-Glutamate + imidazole acetol-phosphate  (cytosol_0)
   Genes: 6666666.524384.peg.3352 and 6666666.524384.peg.4689

2. N-Formyl-L-glutamate amidohydrolase, EC 3.5.1.68
   H2O + N-Formyl-L-glutamate <-> L-Glutamate + Formate  (cytosol_0)
   Genes: 6666666.524384.peg.5366

3. N-Formimino-L-glutamate formiminohydrolase, EC 3.5.3.8
   L-Glutamate + Formamide -> H2O + N-Formimino-L-glutamate  (cytosol_0)
   Genes: 6666666.524384.peg.3362 or 6666666.524384.peg.5118

4. N-Formimino-L-glutamate iminohydrolase, EC 3.5.3.13
   H2O + N-Formimino-L-glutamate <-> NH3 + N-Formyl-L-glutamate  (cytosol_0)
   Genes: 6666666.524384.peg.5381

5. 5-Formiminotetrahydrofolate:L-glutamate N-formiminotransferase, EC 2.1.2.5
   L-Glutamate + 5-Formiminotetrahydrofolate <-> Tetrahydrofolate + N-Formimino-L-glutamate  (cytosol_0)
   Genes: 6666666.524384.peg.18

6. N-Formyl-L-aspartate amidohydrolase, EC 3.5.1.15, 3.5.1.8
   H2O + N-Formyl-L-aspartate <-> L-Aspartate + Formate  (cytosol_0)
   Genes: 6666666.524384.peg.5184

7. 1 5 phospho D ribosyl ATP diphosphate phospho alpha D ribosyl transferase, EC 2.4.2.17
   ATP + PRPP -> PPi + H+ + Phosphoribosyl-ATP  (cytosol_0)
   Genes: 6666666.524384.peg.5205 and unknown gene

8. Phosphoribosyl-ATP pyrophosphohydrolase, EC 3.6.1.31
   H2O + Phosphoribosyl-ATP -> PPi + 2 H+ + Phosphoribosyl-AMP  (cytosol_0)
   Genes: 6666666.524384.peg.5340 and 6666666.524384.peg.5341

9. 1-(5-phospho-D-ribosyl)-AMP 1,6-hydrolase, EC 3.5.4.19
   H2O + Phosphoribosyl-AMP <-> phosphoribosylformiminoaicar-phosphate  (cytosol_0)
   Genes: (6666666.524384.peg.5341 and 6666666.524384.peg.5340) or 6666666.524384.peg.1322

10. N 5 Phospho D ribosylformimino 5 amino 1 5 phospho D ribosyl 4 imidazolecarboxamide ketol isomerase, EC 5.3.1.16
   H+ + phosphoribosylformiminoaicar-phosphate <-> phosphoribulosylformimino-AICAR-phosphate  (cytosol_0)
   Genes: 6666666.524384.peg.5416

11. Imidazole-glycerol-3-phosphate synthase, EC 2.4.2.-, 4.1.3.-, 4.3.2.10
   L-Glutamine + phosphoribulosylformimino-AICAR-phosphate -> L-Glutamate + 2 H+ + D-erythro-imidazol-glycerol-phosphate + AICAR  (cytosol_0)
   Genes: unknown gene and 6666666.524384.peg.5415

12. D-erythro-1-(Imidazol-4-yl)glycerol 3-phosphate hydro-lyase, EC 4.2.1.19
   D-erythro-imidazol-glycerol-phosphate -> H2O + imidazole acetol-phosphate  (cytosol_0)
   Genes: 6666666.524384.peg.5419 or 6666666.524384.peg.423

13. L-Histidinol-phosphate phosphohydrolase, EC 3.1.3.15
   H2O + L-histidinol-phosphate -> Phosphate + L-Histidinol  (cytosol_0)
   Genes: 6666666.524384.peg.6

14. L-Histidinol:NAD+ oxidoreductase, EC 1.1.1.23
   NAD + L-Histidinol <-> NADH + H+ + L-Histidinal  (cytosol_0)
   Genes: 6666666.524384.peg.4690 or 6666666.524384.peg.4690

15. L-Histidinal:NAD+ oxidoreductase, EC 1.1.1.23
   H2O + NAD + L-Histidinal -> NADH + 2 H+ + L-Histidine  (cytosol_0)
   Genes: 6666666.524384.peg.4690 or 6666666.524384.peg.4690

16. L histidine ammonia lyase urocanate forming, EC 4.3.1.3
   L-Histidine -> NH3 + Urocanate  (cytosol_0)
   Genes: 6666666.524384.peg.5373 or 6666666.524384.peg.5368

17. 4,5-Dihydro-4-oxo-5-imidazolepropanoate hydro-lyase, EC 4.2.1.49
   H+ + 4-Imidazolone-5-propanoate <-> H2O + Urocanate  (cytosol_0)
   Genes: 6666666.524384.peg.5375

18. L histidine carboxy lyase histamine forming, EC 4.1.1.22, 4.1.1.28
   H+ + L-Histidine <-> CO2 + Histamine  (cytosol_0)
   Genes: 6666666.524384.peg.3900

19. 4-imidazolone-5-propanoate amidohydrolase, EC 3.5.2.7
   H2O + H+ + 4-Imidazolone-5-propanoate -> N-Formimino-L-glutamate  (cytosol_0)
   Genes: 6666666.524384.peg.5367

20. Imidazole acetaldehyde:NAD+ oxidoreductase, EC 1.2.1.3
   H2O + NAD + Imidazole acetaldehyde -> NADH + 2 H+ + 4-Imidazoleacetate  (cytosol_0)
   Genes: 6666666.524384.peg.3713 or 6666666.524384.peg.4253 or 6666666.524384.peg.388 or 6666666.524384.peg.2099 or 6666666.524384.peg.2251 or 6666666.524384.peg.4425 or 6666666.524384.peg.5594 or 6666666.524384.peg.233